Cardiolipin Biosynthesis CL(14:0/15:0/16:0/20:4(8Z,11Z,14Z,17Z)) (SMP0096442, PW097465)

Organism: Drosophila melanogaster
Category: Metabolic

Reactions and transport:
1. NADH + Dihydroxyacetone phosphate + Hydrogen Ion => NAD + Glycerol 3-phosphate; catalyst: Glycerol-3-phosphate dehydrogenase [NAD(+)], cytoplasmic (Gpdh)
2. Tetradecanoyl-CoA + Glycerol 3-phosphate => Coenzyme A + LPA(14:0/0:0); catalyst: BcDNA.GH07066 (mino)
3. Pentadecanoyl-CoA + LPA(14:0/0:0) => Coenzyme A + PA(14:0/15:0); catalyst: 1-acyl-sn-glycerol-3-phosphate acyltransferase (Agpat1)
4. Transport: PA(14:0/15:0) [Mitochondrial Outer Membrane] => PA(14:0/15:0) [Mitochondrial Inner Membrane]
5. Cytidine triphosphate + PA(14:0/15:0) => CDP-DG(14:0/15:0) + Pyrophosphate; catalyst: Phosphatidate cytidylyltransferase (CdsA-RA); EC 2.7.7.41
6. CDP-DG(14:0/15:0) + Glycerol 3-phosphate => Cytidine monophosphate + PGP(14:0/15:0); catalyst: CDP-diacylglycerol--glycerol-3-phosphate 3-phosphatidyltransferase (PL D); EC 2.7.8.5
7. Water + PGP(14:0/15:0) => PG(14:0/15:0) + Phosphate; catalyst: Phosphatidylglycerophosphatase and protein-tyrosine phosphatase 1 (PTPMT1)
8. CDP-DG(16:0/20:4(8Z,11Z,14Z,17Z)) + PG(14:0/15:0) => Cytidine monophosphate + CL(14:0/15:0/16:0/20:4(8Z,11Z,14Z,17Z)); catalyst: Probable cardiolipin synthase (CMP-forming) (CLS)

Linked pathways:
Glycolysis via Dihydroxyacetone phosphate

Proteins:
Phosphatidate cytidylyltransferase (CdsA-RA, B6IDT4); BcDNA.GH07066 (mino, Q9Y137); 1-acyl-sn-glycerol-3-phosphate acyltransferase (Agpat1, Q9VYJ4); Glycerol-3-phosphate dehydrogenase [NAD(+)], cytoplasmic (Gpdh, Q9VML0); CDP-diacylglycerol--glycerol-3-phosphate 3-phosphatidyltransferase (PL D, Q9VE36); Phosphatidylglycerophosphatase and protein-tyrosine phosphatase 1 (PTPMT1, Q9VCI6); Probable cardiolipin synthase (CMP-forming) (CLS, Q9VBN4)

Metabolites:
CDP-DG(14:0/15:0); CDP-DG(16:0/20:4(8Z,11Z,14Z,17Z)); CL(14:0/15:0/16:0/20:4(8Z,11Z,14Z,17Z)); Coenzyme A; Cytidine monophosphate; Cytidine triphosphate; Dihydroxyacetone phosphate; Glycerol 3-phosphate; Hydrogen Ion; LPA(14:0/0:0); NAD; NADH; PA(14:0/15:0); PG(14:0/15:0); PGP(14:0/15:0); Pentadecanoyl-CoA; Phosphate; Pyrophosphate; Tetradecanoyl-CoA; Water

Summary:
Cardiolipin (CL) is an important component of the inner mitochondrial membrane where it constitutes about 20% of the total lipid composition. It is essential for the optimal function of numerous enzymes that are involved in mitochondrial energy metabolism (Wikipedia). Cardiolipin biosynthesis occurs mainly in the mitochondria, but there also exists an alternative synthesis route for CDP-diacylglycerol that takes place in the endoplasmic reticulum. This second route may supplement this pathway. All membrane-localized enzymes are coloured dark green in the image. First, dihydroxyacetone phosphate (or glycerone phosphate) from glycolysis is used by the cytosolic enzyme glycerol-3-phosphate dehydrogenase [NAD(+)] to synthesize sn-glycerol 3-phosphate. Second, the mitochondrial outer membrane enzyme glycerol-3-phosphate acyltransferase esterifies an acyl-group to the sn-1 position of sn-glycerol 3-phosphate to form 1-acyl-sn-glycerol 3-phosphate (lysophosphatidic acid or LPA). Third, the enzyme 1-acyl-sn-glycerol-3-phosphate acyltransferase converts LPA into phosphatidic acid (PA or 1,2-diacyl-sn-glycerol 3-phosphate) by esterifying an acyl-group to the sn-2 position of the glycerol backbone. PA is then transferred to the inner mitochondrial membrane to continue cardiolipin synthesis. Fourth, magnesium-dependent phosphatidate cytidylyltransferase catalyzes the conversion of PA into CDP-diacylglycerol. Fifth, CDP-diacylglycerol--glycerol-3-phosphate 3-phosphatidyltransferase synthesizes phosphatidylglycerophosphate (PGP). Sixth, phosphatidylglycerophosphatase and protein-tyrosine phosphatase dephosphorylates PGP to form phosphatidylglycerol (PG). Last, cardiolipin synthase catalyzes the synthesis of cardiolipin by transferring a phosphatidyl group from a second CDP-diacylglycerol to PG. It requires a divalent metal cation cofactor.